Metabolic pathways - Nocardia farcinica NCTC11134 (part 2 of 10)
KEGG pathway nfr01100
Organism: Nocardia farcinica NCTC11134 (Prokaryotes > Bacteria > Actinomycetota > Nocardia)
Projected from a reference pathway through KEGG orthologs, so not all of it need apply to this organism.
Only part of this genome's gene assignments is listed here.

Valine/isoleucine biosynthesis, pyruvate => valine / 2-oxobutanoate => isoleucine (module M00019, complete in this genome):
  Alternative to steps 2-3: (S)-2-Acetolactate => (R)-2,3-Dihydroxy-3-methylbutanoate. (R)-2,3-Dihydroxy-3-methylbutanoate + NADP+ <=> (S)-2-Acetolactate + NADPH + H+ (R04439, EC 1.1.1.86). Catalysed by ketol-acid reductoisomerase: ilvC.
4. (R)-2,3-Dihydroxy-3-methylbutanoate <=> 3-Methyl-2-oxobutanoic acid. (R)-2,3-Dihydroxy-3-methylbutanoate <=> 3-Methyl-2-oxobutanoic acid + H2O (R04441, EC 4.2.1.9). Catalysed by dihydroxy-acid dehydratase: ilvD_1 (ERS450000_01719), ilvD_2 (ERS450000_02936), ilvD_3 (ERS450000_05676).
5. 3-Methyl-2-oxobutanoic acid <=> L-Valine. L-Valine + 2-Oxoglutarate <=> 3-Methyl-2-oxobutanoic acid + L-Glutamate (R01214, EC 2.6.1.42). Catalysed by branched-chain amino acid aminotransferase: ilvE_1 (ERS450000_02417), ilvE_2 (ERS450000_03923).
6. New starting compound: 2-Oxobutanoate <=> (S)-2-Aceto-2-hydroxybutanoate. Pyruvate + 2-Oxobutanoate <=> (S)-2-Aceto-2-hydroxybutanoate + CO2 (R08648, EC 2.2.1.6). Catalysed by acetolactate synthase I/II/III large subunit: ilvB1_1, ilvG, ilvI, ilvB1_2; acetolactate synthase I/III small subunit: ilvH.
7. (S)-2-Aceto-2-hydroxybutanoate <=> (R)-3-Hydroxy-3-methyl-2-oxopentanoate (R05069, EC 1.1.1.86). Catalysed by ketol-acid reductoisomerase: ilvC.
8. (R)-3-Hydroxy-3-methyl-2-oxopentanoate => (R)-2,3-Dihydroxy-3-methylpentanoate. (R)-2,3-Dihydroxy-3-methylpentanoate + NADP+ <=> (R)-3-Hydroxy-3-methyl-2-oxopentanoate + NADPH + H+ (R05068, EC 1.1.1.86). Catalysed by ketol-acid reductoisomerase: ilvC.
9. (R)-2,3-Dihydroxy-3-methylpentanoate <=> (S)-3-Methyl-2-oxopentanoic acid. (R)-2,3-Dihydroxy-3-methylpentanoate <=> (S)-3-Methyl-2-oxopentanoic acid + H2O (R05070, EC 4.2.1.9). Catalysed by dihydroxy-acid dehydratase: ilvD_1, ilvD_2, ilvD_3.
10. (S)-3-Methyl-2-oxopentanoic acid <=> L-Isoleucine. L-Isoleucine + 2-Oxoglutarate <=> (S)-3-Methyl-2-oxopentanoic acid + L-Glutamate (R02199, EC 2.6.1.42). Catalysed by branched-chain amino acid aminotransferase: ilvE_1, ilvE_2.

De novo purine biosynthesis, PRPP + glutamine => IMP (module M00048, complete in this genome):
1. 5-Phospho-alpha-D-ribose 1-diphosphate + L-Glutamine <=> 5-Phosphoribosylamine. 5-Phosphoribosylamine + Diphosphate + L-Glutamate <=> L-Glutamine + 5-Phospho-alpha-D-ribose 1-diphosphate + H2O (R01072, EC 2.4.2.14). Catalysed by amidophosphoribosyltransferase: purF (ERS450000_03641).
2. 5-Phosphoribosylamine <=> 5'-Phosphoribosylglycinamide. ATP + 5-Phosphoribosylamine + Glycine <=> ADP + Orthophosphate + 5'-Phosphoribosylglycinamide (R04144, EC 6.3.4.13). Catalysed by phosphoribosylamine---glycine ligase: purD (ERS450000_03668).
3. 5'-Phosphoribosylglycinamide <=> 5'-Phosphoribosyl-N-formylglycinamide. 10-Formyltetrahydrofolate + 5'-Phosphoribosylglycinamide <=> Tetrahydrofolate + 5'-Phosphoribosyl-N-formylglycinamide (R04325, EC 2.1.2.2). Catalysed by phosphoribosylglycinamide formyltransferase 1: purN (ERS450000_04917).
4. 5'-Phosphoribosyl-N-formylglycinamide <=> 2-(Formamido)-N1-(5'-phosphoribosyl)acetamidine. ATP + 5'-Phosphoribosyl-N-formylglycinamide + L-Glutamine + H2O <=> ADP + Orthophosphate + 2-(Formamido)-N1-(5'-phosphoribosyl)acetamidine + L-Glutamate (R04463, EC 6.3.5.3). Catalysed by phosphoribosylformylglycinamidine synthase subunit PurS: yexA (ERS450000_03656); phosphoribosylformylglycinamidine synthase subunit PurQ / glutaminase: purQ (ERS450000_03655); phosphoribosylformylglycinamidine synthase subunit PurL: purL (ERS450000_03650).
5. 2-(Formamido)-N1-(5'-phosphoribosyl)acetamidine <=> Aminoimidazole ribotide. ATP + 2-(Formamido)-N1-(5'-phosphoribosyl)acetamidine <=> ADP + Orthophosphate + Aminoimidazole ribotide (R04208, EC 6.3.3.1). Catalysed by phosphoribosylformylglycinamidine cyclo-ligase: purM (ERS450000_03640).
6. Aminoimidazole ribotide <=> 5-Carboxyamino-1-(5-phospho-D-ribosyl)imidazole. ATP + Aminoimidazole ribotide + HCO3- <=> ADP + Orthophosphate + 5-Carboxyamino-1-(5-phospho-D-ribosyl)imidazole (R07404, EC 6.3.4.18). Catalysed by 5-(carboxyamino)imidazole ribonucleotide synthase: purK (ERS450000_03116).
7. 5-Carboxyamino-1-(5-phospho-D-ribosyl)imidazole <=> 1-(5-Phospho-D-ribosyl)-5-amino-4-imidazolecarboxylate (R07405, EC 5.4.99.18). Catalysed by 5-(carboxyamino)imidazole ribonucleotide mutase: purE (ERS450000_03115).
8. 1-(5-Phospho-D-ribosyl)-5-amino-4-imidazolecarboxylate <=> 1-(5'-Phosphoribosyl)-5-amino-4-(N-succinocarboxamide)-imidazole. ATP + 1-(5-Phospho-D-ribosyl)-5-amino-4-imidazolecarboxylate + L-Aspartate <=> ADP + Orthophosphate + 1-(5'-Phosphoribosyl)-5-amino-4-(N-succinocarboxamide)-imidazole (R04591, EC 6.3.2.6). Catalysed by phosphoribosylaminoimidazole-succinocarboxamide synthase: purC (ERS450000_02802).
9. 1-(5'-Phosphoribosyl)-5-amino-4-(N-succinocarboxamide)-imidazole <=> 1-(5'-Phosphoribosyl)-5-amino-4-imidazolecarboxamide. 1-(5'-Phosphoribosyl)-5-amino-4-(N-succinocarboxamide)-imidazole <=> Fumarate + 1-(5'-Phosphoribosyl)-5-amino-4-imidazolecarboxamide (R04559, EC 4.3.2.2). Catalysed by adenylosuccinate lyase: purB (ERS450000_03664).
10. 1-(5'-Phosphoribosyl)-5-amino-4-imidazolecarboxamide <=> 1-(5'-Phosphoribosyl)-5-formamido-4-imidazolecarboxamide. 10-Formyltetrahydrofolate + 1-(5'-Phosphoribosyl)-5-amino-4-imidazolecarboxamide <=> Tetrahydrofolate + 1-(5'-Phosphoribosyl)-5-formamido-4-imidazolecarboxamide (R04560, EC 2.1.2.3). Catalysed by phosphoribosylaminoimidazolecarboxamide formyltransferase / IMP cyclohydrolase: purH (ERS450000_04918).
11. 1-(5'-Phosphoribosyl)-5-formamido-4-imidazolecarboxamide <=> IMP. IMP + H2O <=> 1-(5'-Phosphoribosyl)-5-formamido-4-imidazolecarboxamide (R01127, EC 3.5.4.10). Catalysed by phosphoribosylaminoimidazolecarboxamide formyltransferase / IMP cyclohydrolase: purH.

Glycolysis (Embden-Meyerhof pathway), glucose => pyruvate (module M00001, complete in this genome):
1. alpha-D-Glucose <=> alpha-D-Glucose 6-phosphate. ATP + alpha-D-Glucose <=> ADP + alpha-D-Glucose 6-phosphate (R01786, EC 2.7.1.2). Catalysed by glucokinase: glkA (ERS450000_02401), nanK (ERS450000_04693). Alternatively: Polyphosphate + alpha-D-Glucose <=> Polyphosphate + alpha-D-Glucose 6-phosphate (R02189, EC 2.7.1.63). Catalysed by polyphosphate glucokinase: ppgK (ERS450000_00142).
2. alpha-D-Glucose 6-phosphate <=> D-Fructose 6-phosphate. Reaction R13199 (pgi), as in step 9 of module M00004.
3. D-Fructose 6-phosphate <=> D-Fructose 1,6-bisphosphate. ATP + D-Fructose 6-phosphate <=> ADP + D-Fructose 1,6-bisphosphate (R00756, EC 2.7.1.11). Catalysed by ATP-dependent phosphofructokinase / diphosphate-dependent phosphofructokinase: pfkA (ERS450000_05669).
4. D-Fructose 1,6-bisphosphate <=> Glycerone phosphate + D-Glyceraldehyde 3-phosphate (R01068, EC 4.1.2.13). Catalysed by fructose-bisphosphate aldolase, class II: fba (ERS450000_04488).
5. Glycerone phosphate <=> D-Glyceraldehyde 3-phosphate. D-Glyceraldehyde 3-phosphate <=> Glycerone phosphate (R01015, EC 5.3.1.1). Catalysed by triosephosphate isomerase (TIM): tpiA (ERS450000_00469).
6. D-Glyceraldehyde 3-phosphate <=> 3-Phospho-D-glyceroyl phosphate. D-Glyceraldehyde 3-phosphate + Orthophosphate + NAD+ <=> 3-Phospho-D-glyceroyl phosphate + NADH + H+ (R01061, EC 1.2.1.12). Catalysed by glyceraldehyde 3-phosphate dehydrogenase (phosphorylating): gapA (ERS450000_00467).
7. 3-Phospho-D-glyceroyl phosphate <=> 3-Phospho-D-glycerate. ATP + 3-Phospho-D-glycerate <=> ADP + 3-Phospho-D-glyceroyl phosphate (R01512, EC 2.7.2.3). Catalysed by phosphoglycerate kinase: pgk (ERS450000_00468).
8. 3-Phospho-D-glycerate <=> 2-Phospho-D-glycerate. 2-Phospho-D-glycerate <=> 3-Phospho-D-glycerate (R01518, EC 5.4.2.11). Catalysed by 2,3-bisphosphoglycerate-dependent phosphoglycerate mutase: gpmA (ERS450000_04694); 2,3-bisphosphoglycerate-dependent phosphoglycerate mutase: cobC_1 (ERS450000_01363).
9. 2-Phospho-D-glycerate <=> Phosphoenolpyruvate. 2-Phospho-D-glycerate <=> Phosphoenolpyruvate + H2O (R00658, EC 4.2.1.11). Catalysed by enolase 1/2/3: eno (ERS450000_05051).
10. Phosphoenolpyruvate <=> Pyruvate. ATP + Pyruvate <=> ADP + Phosphoenolpyruvate (R00200, EC 2.7.1.40). Catalysed by pyruvate kinase: pyk (ERS450000_02248).

Histidine biosynthesis, PRPP => histidine (module M00026, complete in this genome):
1. 5-Phospho-alpha-D-ribose 1-diphosphate <=> 1-(5-Phospho-D-ribosyl)-ATP. 1-(5-Phospho-D-ribosyl)-ATP + Diphosphate <=> ATP + 5-Phospho-alpha-D-ribose 1-diphosphate (R01071, EC 2.4.2.17). Catalysed by ATP phosphoribosyltransferase: hisG_1 (ERS450000_00886), hisG_2 (ERS450000_06103).
2. 1-(5-Phospho-D-ribosyl)-ATP <=> Phosphoribosyl-AMP. 1-(5-Phospho-D-ribosyl)-ATP + H2O <=> Phosphoribosyl-AMP + Diphosphate (R04035, EC 3.6.1.31). Catalysed by phosphoribosyl-ATP pyrophosphohydrolase: hisE (ERS450000_00885).
3. Phosphoribosyl-AMP <=> 5-(5-Phospho-D-ribosylaminoformimino)-1-(5-phosphoribosyl)-imidazole-4-carboxamide. Phosphoribosyl-AMP + H2O <=> 5-(5-Phospho-D-ribosylaminoformimino)-1-(5-phosphoribosyl)-imidazole-4-carboxamide (R04037, EC 3.5.4.19). Catalysed by phosphoribosyl-AMP cyclohydrolase: ERS450000_02259.
4. 5-(5-Phospho-D-ribosylaminoformimino)-1-(5-phosphoribosyl)-imidazole-4-carboxamide <=> N-(5'-Phospho-D-1'-ribulosylformimino)-5-amino-1-(5''-phospho-D-ribosyl)-4-imidazolecarboxamide (R04640, EC 5.3.1.16). Catalysed by phosphoribosyl isomerase A: priA_2 (ERS450000_02263).
5. N-(5'-Phospho-D-1'-ribulosylformimino)-5-amino-1-(5''-phospho-D-ribosyl)-4-imidazolecarboxamide <=> D-erythro-1-(Imidazol-4-yl)glycerol 3-phosphate. N-(5'-Phospho-D-1'-ribulosylformimino)-5-amino-1-(5''-phospho-D-ribosyl)-4-imidazolecarboxamide + L-Glutamine <=> D-erythro-1-(Imidazol-4-yl)glycerol 3-phosphate + 1-(5'-Phosphoribosyl)-5-amino-4-imidazolecarboxamide + L-Glutamate (R04558, EC 4.3.2.10). Catalysed by imidazole glycerol-phosphate synthase subunit HisF: hisF (ERS450000_02261); imidazole glycerol-phosphate synthase subunit HisH: hisH (ERS450000_02265).
6. D-erythro-1-(Imidazol-4-yl)glycerol 3-phosphate <=> 3-(Imidazol-4-yl)-2-oxopropyl phosphate. D-erythro-1-(Imidazol-4-yl)glycerol 3-phosphate <=> 3-(Imidazol-4-yl)-2-oxopropyl phosphate + H2O (R03457, EC 4.2.1.19). Catalysed by imidazoleglycerol-phosphate dehydratase: hisB (ERS450000_02266).
7. 3-(Imidazol-4-yl)-2-oxopropyl phosphate <=> L-Histidinol phosphate. L-Histidinol phosphate + 2-Oxoglutarate <=> 3-(Imidazol-4-yl)-2-oxopropyl phosphate + L-Glutamate (R03243, EC 2.6.1.9). Catalysed by histidinol-phosphate aminotransferase: hisC (ERS450000_02267), cobD (ERS450000_02528), pat_1 (ERS450000_04006), pat_2 (ERS450000_04340).
8. L-Histidinol phosphate <=> L-Histidinol. L-Histidinol phosphate + H2O <=> L-Histidinol + Orthophosphate (R03013, EC 3.1.3.15). Catalysed by histidinol-phosphatase: hisN (ERS450000_05441).
9. L-Histidinol <=> L-Histidinal. L-Histidinol + NAD+ <=> L-Histidinal + NADH + H+ (R03012, EC 1.1.1.23). Catalysed by histidinol dehydrogenase: hisD (ERS450000_02268).
10. L-Histidinal <=> L-Histidine. L-Histidinal + H2O + NAD+ <=> L-Histidine + NADH + H+ (R01163, EC 1.1.1.23). Catalysed by histidinol dehydrogenase: hisD.

Lysine biosynthesis, succinyl-DAP pathway, aspartate => lysine (module M00016, complete in this genome):
1. L-Aspartate <=> 4-Phospho-L-aspartate. ATP + L-Aspartate <=> ADP + 4-Phospho-L-aspartate (R00480, EC 2.7.2.4). Catalysed by aspartate kinase: lysC (ERS450000_03925).
2. 4-Phospho-L-aspartate <=> L-Aspartate 4-semialdehyde. L-Aspartate 4-semialdehyde + Orthophosphate + NADP+ <=> 4-Phospho-L-aspartate + NADPH + H+ (R02291, EC 1.2.1.11). Catalysed by aspartate-semialdehyde dehydrogenase: asd (ERS450000_03924).
3. L-Aspartate 4-semialdehyde <=> (2S,4S)-4-Hydroxy-2,3,4,5-tetrahydrodipicolinate. L-Aspartate 4-semialdehyde + Pyruvate <=> (2S,4S)-4-Hydroxy-2,3,4,5-tetrahydrodipicolinate + H2O (R10147, EC 4.3.3.7). Catalysed by 4-hydroxy-tetrahydrodipicolinate synthase: dapA_1 (ERS450000_00025), mosA_2 (ERS450000_01027), dapA_2 (ERS450000_01425).
4. (2S,4S)-4-Hydroxy-2,3,4,5-tetrahydrodipicolinate <=> 2,3,4,5-Tetrahydrodipicolinate. 2,3,4,5-Tetrahydrodipicolinate + NAD+ + H2O <=> (2S,4S)-4-Hydroxy-2,3,4,5-tetrahydrodipicolinate + NADH + H+ (R04198, EC 1.17.1.8). Catalysed by 4-hydroxy-tetrahydrodipicolinate reductase: dapB (ERS450000_00017), ERS450000_02932. Alternatively: 2,3,4,5-Tetrahydrodipicolinate + NADP+ + H2O <=> (2S,4S)-4-Hydroxy-2,3,4,5-tetrahydrodipicolinate + NADPH + H+ (R04199, EC 1.17.1.8). Catalysed by 4-hydroxy-tetrahydrodipicolinate reductase: dapB, ERS450000_02932.
5. 2,3,4,5-Tetrahydrodipicolinate <=> N-Succinyl-2-L-amino-6-oxoheptanedioate. Succinyl-CoA + 2,3,4,5-Tetrahydrodipicolinate + H2O <=> CoA + N-Succinyl-2-L-amino-6-oxoheptanedioate (R04365, EC 2.3.1.117). Catalysed by 2,3,4,5-tetrahydropyridine-2,6-dicarboxylate N-succinyltransferase: dapD (ERS450000_05186).
6. N-Succinyl-2-L-amino-6-oxoheptanedioate <=> N-Succinyl-LL-2,6-diaminoheptanedioate. N-Succinyl-LL-2,6-diaminoheptanedioate + 2-Oxoglutarate <=> N-Succinyl-2-L-amino-6-oxoheptanedioate + L-Glutamate (R04475, EC 2.6.1.17). Catalysed by acetylornithine/N-succinyldiaminopimelate aminotransferase: argD (ERS450000_02168); N-succinyldiaminopimelate aminotransferase: dapC (ERS450000_03581).
7. N-Succinyl-LL-2,6-diaminoheptanedioate <=> LL-2,6-Diaminoheptanedioate. N-Succinyl-LL-2,6-diaminoheptanedioate + H2O <=> Succinate + LL-2,6-Diaminoheptanedioate (R02734, EC 3.5.1.18). Catalysed by succinyl-diaminopimelate desuccinylase: dapE_3 (ERS450000_05187).
8. LL-2,6-Diaminoheptanedioate <=> meso-2,6-Diaminoheptanedioate (R02735, EC 5.1.1.7). Catalysed by diaminopimelate epimerase: dapF (ERS450000_00069).
9. meso-2,6-Diaminoheptanedioate <=> L-Lysine. meso-2,6-Diaminoheptanedioate <=> L-Lysine + CO2 (R00451, EC 4.1.1.20). Catalysed by diaminopimelate decarboxylase: lysA_1 (ERS450000_01531), lysA_2 (ERS450000_03064), lysA_3 (ERS450000_05047).

Cobalamin biosynthesis, cobyrinate a,c-diamide => cobalamin (module M00122, complete in this genome):
1. Cob(II)yrinate a,c diamide <=> Adenosyl cobyrinate a,c diamide. 2 ATP + 2 Cob(II)yrinate a,c diamide + [Reduced NADPH---hemoprotein reductase] <=> 2 Triphosphate + 2 Adenosyl cobyrinate a,c diamide + [Oxidized NADPH---hemoprotein reductase] (R12184, EC 2.5.1.17). Catalysed by cob(I)alamin adenosyltransferase: ERS450000_03043; cob(I)alamin adenosyltransferase: cobO (ERS450000_05832).
2. Adenosyl cobyrinate a,c diamide <=> Adenosyl cobyrinate hexaamide. Adenosyl cobyrinate a,c diamide + 4 L-Glutamine + 4 ATP + 4 H2O <=> Adenosyl cobyrinate hexaamide + 4 L-Glutamate + 4 Orthophosphate + 4 ADP (R05225, EC 6.3.5.10). Catalysed by adenosylcobyric acid synthase: cobQ (ERS450000_05825).
3. Adenosyl cobyrinate hexaamide <=> Adenosyl cobinamide. ATP + Adenosyl cobyrinate hexaamide + (R)-1-Aminopropan-2-ol <=> ADP + Orthophosphate + Adenosyl cobinamide (R07302, EC 6.3.1.10). Catalysed by adenosylcobinamide-phosphate synthase: ERS450000_02533.
4. Adenosyl cobinamide <=> Adenosyl cobinamide phosphate. Adenosyl cobinamide + ATP <=> Adenosyl cobinamide phosphate + ADP (R05221, EC 2.7.1.156). Catalysed by adenosylcobinamide kinase / adenosylcobinamide-phosphate guanylyltransferase: cobU (ERS450000_02413). Alternatively: Adenosyl cobinamide + GTP <=> Adenosyl cobinamide phosphate + GDP (R06558, EC 2.7.1.156). Catalysed by adenosylcobinamide kinase / adenosylcobinamide-phosphate guanylyltransferase: cobU.
  Alternative to steps 3-4: Adenosyl cobyrinate hexaamide <=> Adenosyl cobinamide phosphate. Adenosyl cobyrinate hexaamide + D-1-Aminopropan-2-ol O-phosphate + ATP <=> Adenosyl cobinamide phosphate + ADP + Orthophosphate (R06529, EC 6.3.1.10). Catalysed by adenosylcobinamide-phosphate synthase: ERS450000_02533.
5. Adenosyl cobinamide phosphate <=> Adenosine-GDP-cobinamide. Adenosyl cobinamide phosphate + GTP <=> Adenosine-GDP-cobinamide + Diphosphate (R05222, EC 2.7.7.62). Catalysed by adenosylcobinamide kinase / adenosylcobinamide-phosphate guanylyltransferase: cobU.
6. New starting compound: Dimethylbenzimidazole <=> N1-(5-Phospho-alpha-D-ribosyl)-5,6-dimethylbenzimidazole. Nicotinate D-ribonucleotide + Dimethylbenzimidazole <=> Nicotinate + N1-(5-Phospho-alpha-D-ribosyl)-5,6-dimethylbenzimidazole + H+ (R04148, EC 2.4.2.21). Catalysed by nicotinate-nucleotide--dimethylbenzimidazole phosphoribosyltransferase: cobT (ERS450000_02414).
7. N1-(5-Phospho-alpha-D-ribosyl)-5,6-dimethylbenzimidazole <=> alpha-Ribazole. N1-(5-Phospho-alpha-D-ribosyl)-5,6-dimethylbenzimidazole + H2O <=> alpha-Ribazole + Orthophosphate (R04594, EC 3.1.3.73). Catalysed by ribonuclease H / adenosylcobalamin/alpha-ribazole phosphatase: ERS450000_02514.
8. Adenosine-GDP-cobinamide + alpha-Ribazole <=> Cobamide coenzyme. Cobamide coenzyme + GMP <=> Adenosine-GDP-cobinamide + alpha-Ribazole (R05223, EC 2.7.8.26). Catalysed by adenosylcobinamide-GDP ribazoletransferase: ERS450000_02415.

Meromycolic acid biosynthesis, initiation and elongation FAS II (KasA) (module M00885, complete in this genome):
1. Acetyl-CoA <=> Malonyl-CoA. ATP + Acetyl-CoA + HCO3- <=> ADP + Orthophosphate + Malonyl-CoA (R00742, EC 6.4.1.2). Catalysed by acetyl-CoA carboxylase, biotin carboxylase subunit: accC_1 (ERS450000_00321); acetyl-CoA carboxylase biotin carboxyl carrier protein: accB (ERS450000_00320); acetyl-CoA/propionyl-CoA/long-chain acyl-CoA carboxylase, biotin carboxylase, biotin carboxyl carrier protein: accA1_1 (ERS450000_03127); acetyl-CoA/propionyl-CoA carboxylase carboxyl transferase subunit: accD5_2 (ERS450000_02542).
2. Malonyl-CoA + Acyl-carrier protein <=> Malonyl-[acyl-carrier protein]. Malonyl-CoA + Acyl-carrier protein <=> CoA + Malonyl-[acyl-carrier protein] (R01626, EC 2.3.1.39, 2.3.1.-). Catalysed by [acyl-carrier-protein] S-malonyltransferase: fabD (ERS450000_02545); fatty acid synthase, bacteria type: kasA_2.
3. Long-chain acyl-CoA + Malonyl-[acyl-carrier protein] => Long-chain 3-oxoacyl-[acyl-carrier protein]. Long-chain acyl-CoA + Malonyl-[acyl-carrier protein] <=> Long-chain 3-oxoacyl-[acyl-carrier protein] + CoA + CO2 (R13257, EC 2.3.1.301). Catalysed by mycobacterial beta-ketoacyl-[acyl-carrier protein] synthase III: fabH_4 (ERS450000_04471), fabH_5 (ERS450000_04599), fabH_6 (ERS450000_04925).
4. From the product of step 2: Long-chain acyl-[acyl-carrier protein] + Malonyl-[acyl-carrier protein] => Long-chain 3-oxoacyl-[acyl-carrier protein]. Long-chain acyl-[acyl-carrier protein] + Malonyl-[acyl-carrier protein] <=> Long-chain 3-oxoacyl-[acyl-carrier protein] + CO2 + Acyl-carrier protein (R13258, EC 2.3.1.293). Catalysed by meromycolic acid 3-oxoacyl-[acyl-carrier protein] synthase I: kasA_1 (ERS450000_02543).
5. Long-chain 3-oxoacyl-[acyl-carrier protein] => Long-chain (3R)-3-hydroxyacyl-[acyl-carrier protein]. Long-chain (3R)-3-hydroxyacyl-[acyl-carrier protein] + NADP+ <=> Long-chain 3-oxoacyl-[acyl-carrier protein] + NADPH + H+ (R13259, EC 1.1.1.-). Catalysed by meromycolic acid 3-oxoacyl-[acyl-carrier protein] reductase: fabG1 (ERS450000_00571).
6. Long-chain (3R)-3-hydroxyacyl-[acyl-carrier protein] => Long-chain trans-2-enoyl-[acyl-carrier protein]. Reaction R13260.
7. Long-chain trans-2-enoyl-[acyl-carrier protein] => Long-chain acyl-[acyl-carrier protein]. Long-chain acyl-[acyl-carrier protein] + NAD+ <=> Long-chain trans-2-enoyl-[acyl-carrier protein] + NADH + H+ (R13261, EC 1.3.1.118). Catalysed by meromycolic acid enoyl-[acyl-carrier protein] reductase: inhA (ERS450000_00572).
8. From the product of step 2: Very-long-chain acyl-[acyl-carrier protein] + Malonyl-[acyl-carrier protein] => Very-long-chain 3-oxoacyl-[acyl-carrier protein]. Very-long-chain acyl-[acyl-carrier protein] + Malonyl-[acyl-carrier protein] <=> Very-long-chain 3-oxoacyl-[acyl-carrier protein] + CO2 + Acyl-carrier protein (R13262, EC 2.3.1.293). Catalysed by meromycolic acid 3-oxoacyl-[acyl-carrier protein] synthase I: kasA_1.
9. Very-long-chain 3-oxoacyl-[acyl-carrier protein] => Very-long-chain (3R)-3-hydroxyacyl-[acyl-carrier protein]. Very-long-chain (3R)-3-hydroxyacyl-[acyl-carrier protein] + NADP+ <=> Very-long-chain 3-oxoacyl-[acyl-carrier protein] + NADPH + H+ (R13263, EC 1.1.1.-). Catalysed by meromycolic acid 3-oxoacyl-[acyl-carrier protein] reductase: fabG1.
10. Very-long-chain (3R)-3-hydroxyacyl-[acyl-carrier protein] => Very-long-chain trans-2-enoyl-[acyl-carrier protein]. Reaction R13264.
11. Very-long-chain trans-2-enoyl-[acyl-carrier protein] => Very-long-chain acyl-[acyl-carrier protein]. Very-long-chain acyl-[acyl-carrier protein] + NAD+ <=> Very-long-chain trans-2-enoyl-[acyl-carrier protein] + NADH + H+ (R13265, EC 1.3.1.118). Catalysed by meromycolic acid enoyl-[acyl-carrier protein] reductase: inhA.
12. From the product of step 2: Ultra-long-chain mono-unsaturated acyl-[acyl-carrier protein] + Malonyl-[acyl-carrier protein] <=> Ultra-long-chain mono-unsaturated 3-oxo-fatty acyl-[acyl-carrier protein]. Ultra-long-chain mono-unsaturated acyl-[acyl-carrier protein] + Malonyl-[acyl-carrier protein] <=> Ultra-long-chain mono-unsaturated 3-oxo-fatty acyl-[acyl-carrier protein] + CO2 + Acyl-carrier protein (R13266, EC 2.3.1.293). Catalysed by meromycolic acid 3-oxoacyl-[acyl-carrier protein] synthase I: kasA_1.
13. Ultra-long-chain mono-unsaturated 3-oxo-fatty acyl-[acyl-carrier protein] <=> Ultra-long-chain mono-unsaturated (3R)-3-hydroxyacyl-[acyl-carrier protein]. Ultra-long-chain mono-unsaturated (3R)-3-hydroxyacyl-[acyl-carrier protein] + NADP+ <=> Ultra-long-chain mono-unsaturated 3-oxo-fatty acyl-[acyl-carrier protein] + NADPH + H+ (R13267, EC 1.1.1.-). Catalysed by meromycolic acid 3-oxoacyl-[acyl-carrier protein] reductase: fabG1.
14. Ultra-long-chain mono-unsaturated (3R)-3-hydroxyacyl-[acyl-carrier protein] <=> Ultra-long-chain mono-unsaturated trans-2-enoyl-[acyl-carrier protein]. Reaction R13268.
15. Ultra-long-chain mono-unsaturated trans-2-enoyl-[acyl-carrier protein] <=> Ultra-long-chain mono-unsaturated acyl-[acyl-carrier protein]. Ultra-long-chain mono-unsaturated acyl-[acyl-carrier protein] + NAD+ <=> Ultra-long-chain mono-unsaturated trans-2-enoyl-[acyl-carrier protein] + NADH + H+ (R13269, EC 1.3.1.118). Catalysed by meromycolic acid enoyl-[acyl-carrier protein] reductase: inhA.

Gluconeogenesis, oxaloacetate => fructose-6P (module M00003, complete in this genome):
1. Oxaloacetate <=> Phosphoenolpyruvate. GTP + Oxaloacetate <=> GDP + Phosphoenolpyruvate + CO2 (R00431, EC 4.1.1.32). Catalysed by phosphoenolpyruvate carboxykinase (GTP): pckG (ERS450000_04382). Alternatively: ITP + Oxaloacetate <=> IDP + Phosphoenolpyruvate + CO2 (R00726, EC 4.1.1.32). Catalysed by phosphoenolpyruvate carboxykinase (GTP): pckG.
2. Phosphoenolpyruvate <=> 2-Phospho-D-glycerate. Reaction R00658 (eno), as in step 9 of module M00001.
3. 2-Phospho-D-glycerate <=> 3-Phospho-D-glycerate. Reaction R01518 (gpmA, cobC_1), as in step 8 of module M00001.
4. 3-Phospho-D-glycerate <=> 3-Phospho-D-glyceroyl phosphate. Reaction R01512 (pgk), as in step 7 of module M00001.
5. 3-Phospho-D-glyceroyl phosphate <=> D-Glyceraldehyde 3-phosphate. Reaction R01061 (gapA), as in step 6 of module M00001.
6. D-Glyceraldehyde 3-phosphate <=> Glycerone phosphate. Reaction R01015 (tpiA), as in step 5 of module M00001.
7. Glycerone phosphate + D-Glyceraldehyde 3-phosphate <=> D-Fructose 1,6-bisphosphate. Reaction R01068 (fba), as in step 4 of module M00001.
8. D-Fructose 1,6-bisphosphate <=> D-Fructose 6-phosphate. D-Fructose 1,6-bisphosphate + H2O <=> D-Fructose 6-phosphate + Orthophosphate (R00762, EC 3.1.3.11). Catalysed by fructose-1,6-bisphosphatase II: glpX (ERS450000_05115).

C5 isoprenoid biosynthesis, non-mevalonate pathway (module M00096, complete in this genome):
1. D-Glyceraldehyde 3-phosphate + Pyruvate <=> 1-Deoxy-D-xylulose 5-phosphate. Pyruvate + D-Glyceraldehyde 3-phosphate <=> 1-Deoxy-D-xylulose 5-phosphate + CO2 (R05636, EC 2.2.1.7). Catalysed by 1-deoxy-D-xylulose-5-phosphate synthase: dxs (ERS450000_00159).
2. 1-Deoxy-D-xylulose 5-phosphate <=> 2-C-Methyl-D-erythritol 4-phosphate. 2-C-Methyl-D-erythritol 4-phosphate + NADP+ <=> 1-Deoxy-D-xylulose 5-phosphate + NADPH + H+ (R05688, EC 1.1.1.267). Catalysed by 1-deoxy-D-xylulose-5-phosphate reductoisomerase: dxr (ERS450000_05793).
3. 2-C-Methyl-D-erythritol 4-phosphate <=> 4-(Cytidine 5'-diphospho)-2-C-methyl-D-erythritol. 2-C-Methyl-D-erythritol 4-phosphate + CTP <=> 4-(Cytidine 5'-diphospho)-2-C-methyl-D-erythritol + Diphosphate (R05633, EC 2.7.7.60). Catalysed by 2-C-methyl-D-erythritol 4-phosphate cytidylyltransferase: ispD (ERS450000_03801).
4. 4-(Cytidine 5'-diphospho)-2-C-methyl-D-erythritol <=> 2-Phospho-4-(cytidine 5'-diphospho)-2-C-methyl-D-erythritol. 4-(Cytidine 5'-diphospho)-2-C-methyl-D-erythritol + ATP <=> 2-Phospho-4-(cytidine 5'-diphospho)-2-C-methyl-D-erythritol + ADP (R05634, EC 2.7.1.148). Catalysed by 4-diphosphocytidyl-2-C-methyl-D-erythritol kinase: ispE (ERS450000_05008).
5. 2-Phospho-4-(cytidine 5'-diphospho)-2-C-methyl-D-erythritol <=> 2-C-Methyl-D-erythritol 2,4-cyclodiphosphate. 2-Phospho-4-(cytidine 5'-diphospho)-2-C-methyl-D-erythritol <=> 2-C-Methyl-D-erythritol 2,4-cyclodiphosphate + CMP (R05637, EC 4.6.1.12). Catalysed by 2-C-methyl-D-erythritol 2,4-cyclodiphosphate synthase: ispF (ERS450000_03800).
6. 2-C-Methyl-D-erythritol 2,4-cyclodiphosphate <=> 1-Hydroxy-2-methyl-2-butenyl 4-diphosphate. 2-C-Methyl-D-erythritol 2,4-cyclodiphosphate + 2 Reduced ferredoxin <=> 1-Hydroxy-2-methyl-2-butenyl 4-diphosphate + H2O + 2 Oxidized ferredoxin (R08689, EC 1.17.7.1). Catalysed by (E)-4-hydroxy-3-methylbut-2-enyl-diphosphate synthase: ispG (ERS450000_05795). Alternatively: 1-Hydroxy-2-methyl-2-butenyl 4-diphosphate + H2O + Oxidized flavodoxin <=> 2-C-Methyl-D-erythritol 2,4-cyclodiphosphate + Reduced flavodoxin (R10859, EC 1.17.7.3). Catalysed by (E)-4-hydroxy-3-methylbut-2-enyl-diphosphate synthase: ispG.
7. 1-Hydroxy-2-methyl-2-butenyl 4-diphosphate <=> Isopentenyl diphosphate. 1-Hydroxy-2-methyl-2-butenyl 4-diphosphate + 2 Reduced ferredoxin + 2 H+ <=> Isopentenyl diphosphate + 2 Oxidized ferredoxin + H2O (R05884, EC 1.17.7.4). Catalysed by 4-hydroxy-3-methylbut-2-en-1-yl diphosphate reductase: ispH (ERS450000_05120).
8. Isopentenyl diphosphate <=> Dimethylallyl diphosphate (R01123, EC 5.3.3.2). Catalysed by isopentenyl-diphosphate Delta-isomerase: fni (ERS450000_01888), idi (ERS450000_02131).

Heme biosynthesis, bacteria, glutamyl-tRNA => coproporphyrin III => heme (module M00926, complete in this genome):
1. L-Glutamyl-tRNA(Glu) <=> (S)-4-Amino-5-oxopentanoate. L-Glutamyl-tRNA(Glu) + NADPH + H+ <=> (S)-4-Amino-5-oxopentanoate + tRNA(Glu) + NADP+ (R04109, EC 1.2.1.70). Catalysed by glutamyl-tRNA reductase: hemA (ERS450000_04714).
2. (S)-4-Amino-5-oxopentanoate <=> 5-Aminolevulinate. 5-Aminolevulinate <=> (S)-4-Amino-5-oxopentanoate (R02272, EC 5.4.3.8). Catalysed by glutamate-1-semialdehyde 2,1-aminomutase: hemL (ERS450000_02678), hemL2 (ERS450000_04726).
3. 5-Aminolevulinate <=> Porphobilinogen. 2 5-Aminolevulinate <=> Porphobilinogen + 2 H2O (R00036, EC 4.2.1.24). Catalysed by porphobilinogen synthase: hemB (ERS450000_04718).
4. Porphobilinogen <=> Hydroxymethylbilane. 4 Porphobilinogen + H2O <=> Hydroxymethylbilane + 4 Ammonia (R00084, EC 2.5.1.61). Catalysed by hydroxymethylbilane synthase: hemC (ERS450000_04715).
5. Hydroxymethylbilane <=> Uroporphyrinogen III. Hydroxymethylbilane <=> Uroporphyrinogen III + H2O (R03165, EC 4.2.1.75). Catalysed by uroporphyrinogen-III synthase: ERS450000_05374; uroporphyrinogen III methyltransferase / synthase: cysG_1 (ERS450000_04716).
6. Uroporphyrinogen III <=> Coproporphyrinogen III. Uroporphyrinogen III <=> Coproporphyrinogen III + 4 CO2 (R03197, EC 4.1.1.37). Catalysed by uroporphyrinogen decarboxylase: hemE (ERS450000_00162).
7. Coproporphyrinogen III <=> Coproporphyrin III. Coproporphyrinogen III + 3 Oxygen <=> Coproporphyrin III + 3 Hydrogen peroxide (R04178, EC 1.3.3.15). Catalysed by protoporphyrinogen/coproporphyrinogen III oxidase: hemY_1 (ERS450000_00163).
8. Coproporphyrin III <=> Fe-coproporphyrin III. Fe-coproporphyrin III + 2 H+ <=> Coproporphyrin III + Fe2+ (R11329, EC 4.99.1.9). Catalysed by protoporphyrin/coproporphyrin ferrochelatase: hemH (ERS450000_00573).
9. Fe-coproporphyrin III <=> Heme. Fe-coproporphyrin III + 2 Hydrogen peroxide <=> Heme + 2 CO2 + 4 H2O (R11522, EC 1.3.98.5). Catalysed by hydrogen peroxide-dependent heme synthase: ERS450000_00164.

Deoxyribonucleotide biosynthesis, ADP/GDP/CDP/UDP => dATP/dGTP/dCTP/dUTP (module M00053, complete in this genome):
1. ADP <=> dADP. dADP + Thioredoxin disulfide + H2O <=> Thioredoxin + ADP (R02017, EC 1.17.4.1). Catalysed by ribonucleoside-diphosphate reductase alpha chain: nrdE2 (ERS450000_05608); ribonucleoside-diphosphate reductase beta chain: nrdF2 (ERS450000_05617).
2. dADP <=> dATP. ATP + dADP <=> ADP + dATP (R01137, EC 2.7.4.6). Catalysed by nucleoside-diphosphate kinase: ndkA (ERS450000_02756).
3. New starting compound: GDP <=> dGDP. dGDP + Thioredoxin disulfide + H2O <=> GDP + Thioredoxin (R02019, EC 1.17.4.1). Catalysed by ribonucleoside-diphosphate reductase alpha chain: nrdE2; ribonucleoside-diphosphate reductase beta chain: nrdF2.
